Cardiolipin Biosynthesis CL(18:2(9Z,12Z)/16:1(9Z)/20:4(5Z,8Z,11Z,14Z)/16:0) (SMP0217145)

Organism: Homo sapiens
Category: Metabolic

Description
Cardiolipin (CL) is an important component of the inner mitochondrial membrane where it constitutes about 20% of the total lipid composition. It is essential for the optimal function of numerous enzymes that are involved in mitochondrial energy metabolism (Wikipedia). Cardiolipin biosynthesis occurs mainly in the mitochondria, but there also exists an alternative synthesis route for CDP-diacylglycerol that takes place in the endoplasmic reticulum. This second route may supplement this pathway. All membrane-localized enzymes are coloured dark green in the image. First, dihydroxyacetone phosphate (or glycerone phosphate) from glycolysis is used by the cytosolic enzyme glycerol-3-phosphate dehydrogenase [NAD(+)] to synthesize sn-glycerol 3-phosphate. Second, the mitochondrial outer membrane enzyme glycerol-3-phosphate acyltransferase esterifies an acyl-group to the sn-1 position of sn-glycerol 3-phosphate to form 1-acyl-sn-glycerol 3-phosphate (lysophosphatidic acid or LPA). Third, the enzyme 1-acyl-sn-glycerol-3-phosphate acyltransferase converts LPA into phosphatidic acid (PA or 1,2-diacyl-sn-glycerol 3-phosphate) by esterifying an acyl-group to the sn-2 position of the glycerol backbone. PA is then transferred to the inner mitochondrial membrane to continue cardiolipin synthesis. Fourth, magnesium-dependent phosphatidate cytidylyltransferase catalyzes the conversion of PA into CDP-diacylglycerol. Fifth, CDP-diacylglycerol--glycerol-3-phosphate 3-phosphatidyltransferase synthesizes phosphatidylglycerophosphate (PGP). Sixth, phosphatidylglycerophosphatase and protein-tyrosine phosphatase dephosphorylates PGP to form phosphatidylglycerol (PG). Last, cardiolipin synthase catalyzes the synthesis of cardiolipin by transferring a phosphatidyl group from a second CDP-diacylglycerol to PG. It requires a divalent metal cation cofactor.

References
PMID 16678169, PMID 21173190, PMID 22409430, PMID 18238778, PMID 16460752, PMID 24549054, PMID 7772607, PMID 14702039, PMID 17974005